AGORA2 Streptococcus mutans TCI 116: Cholesterol metabolism
Organism: Streptococcus mutans TCI 116
4 reactions and 3 genes.

- Dimethylallyl diphosphate + Isopentenyl diphosphate => Geranyl diphosphate + Diphosphate in the cytosol. Dimethylallyltranstransferase (EC 2.5.1.1), encoded by K5W_RS0102580 and unknown genes.
- Geranyl diphosphate + Isopentenyl diphosphate => Farnesyl diphosphate + Diphosphate in the cytosol. Geranyltranstransferase (EC 2.5.1.10), encoded by (K5W_RS0102580 and unknown genes or K5W_RS0102580.
- Farnesyl diphosphate + Isopentenyl diphosphate => Diphosphate + trans,trans,cis-Geranylgeranyl diphosphate in the cytosol. Farnesyltranstransferase (Trans, Trans, Cis-Geranylgeranyl Diphosphate-Generating) (EC 2.5.1.-), encoded by K5W_RS0108010.
- H+ + NADH + O2 + squalene => (S)-2,3-epoxysqualene + H2O + NAD+ in the cytosol. Squalene epoxidase (nad[c]), encoded by WP_002263434.1.

Genes: K5W_RS0102580, K5W_RS0108010, WP_002263434.1